# Degradation of aromatic compounds - Nitrosopumilus maritimus
KEGG pathway nmr01220
Organism: Nitrosopumilus maritimus (Prokaryotes > Archaea > Nitrososphaerota > Nitrosopumilus)
Genes are placed on KEGG's reference pathway by orthology. The organism may not use every step.
Class: Pathway map

Microorganisms are known to be capable of degrading diverse chemical substances including man-made chemicals in the environment that are mostly aromatic compounds. This diagram illustrates combination patterns of reaction modules for biodegradation of aromatic compounds, consisting of three main types of ring dihydroxylation modules, followed by meta- or ortho-cleavage modules, together with an optional preprocessing module for converting methyl group to carboxyl group on the aromatic ring.

## Reactions
2-Hydroxymuconate <=> gamma-Oxalocrotonate (R03966, EC 5.3.2.6). Catalysed by 4-oxalocrotonate tautomerase: Nmar_1634.
4-Hydroxy-2-oxopentanoate => Pyruvate + Acetaldehyde. Acetaldehyde + Pyruvate <=> 4-Hydroxy-2-oxopentanoate (R00750, EC 4.1.3.39). Catalysed by 4-hydroxy 2-oxovalerate aldolase: Nmar_0140.
2-Hydroxy-5-methyl-cis,cis-muconate <=> 2-Oxo-5-methyl-cis-muconate (R05389, EC 5.3.2.6). Catalysed by 4-oxalocrotonate tautomerase: Nmar_1634.
trans-Cinnamate => cis-3-(3-Carboxyethenyl)-3,5-cyclohexadiene-1,2-diol. trans-Cinnamate + Oxygen + NADH + H+ <=> cis-3-(3-Carboxyethenyl)-3,5-cyclohexadiene-1,2-diol + NAD+ (R06783, EC 1.14.12.19). Catalysed by 3-phenylpropionate/trans-cinnamate dioxygenase ferredoxin component: Nmar_0308.
Phenol => 4-Hydroxybenzoate. 4-Hydroxybenzoate <=> Phenol + CO2 (R01238, EC 4.1.1.61). Catalysed by flavin prenyltransferase: Nmar_0771.
Phenylpropanoate => cis-3-(Carboxy-ethyl)-3,5-cyclo-hexadiene-1,2-diol. Phenylpropanoate + Oxygen + NADH + H+ <=> cis-3-(Carboxy-ethyl)-3,5-cyclo-hexadiene-1,2-diol + NAD+ (R06782, EC 1.14.12.19). Catalysed by 3-phenylpropionate/trans-cinnamate dioxygenase ferredoxin component: Nmar_0308.
1-Hydroxymethylnaphthalene => 1-Naphthaldehyde. 1-Hydroxymethylnaphthalene + NAD+ <=> 1-Naphthaldehyde + NADH + H+ (R06917, EC 1.1.1.1). Catalysed by alcohol dehydrogenase, propanol-preferring: Nmar_0523, Nmar_1193.
(2-Naphthyl)methanol => 2-Naphthaldehyde. (2-Naphthyl)methanol + NAD+ <=> 2-Naphthaldehyde + NADH + H+ (R06927, EC 1.1.1.1). Catalysed by alcohol dehydrogenase, propanol-preferring: Nmar_0523, Nmar_1193.
